Cardiolipin Biosynthesis CL(a-13:0/i-20:0/i-12:0/i-15:0)[rac] (SMP0476574)

Organism: Homo sapiens
Category: Metabolite Pathway / Metabolic

Summary:
Cardiolipin (CL) is an important component of the inner mitochondrial membrane where it constitutes about 20% of the total lipid composition. It is essential for the optimal function of numerous enzymes that are involved in mitochondrial energy metabolism (Wikipedia). Cardiolipin biosynthesis occurs mainly in the mitochondria, but there also exists an alternative synthesis route for CDP-diacylglycerol that takes place in the endoplasmic reticulum. This second route may supplement this pathway. All membrane-localized enzymes are coloured dark green in the image. First, dihydroxyacetone phosphate (or glycerone phosphate) from glycolysis is used by the cytosolic enzyme glycerol-3-phosphate dehydrogenase [NAD(+)] to synthesize sn-glycerol 3-phosphate. Second, the mitochondrial outer membrane enzyme glycerol-3-phosphate acyltransferase esterifies an acyl-group to the sn-1 position of sn-glycerol 3-phosphate to form 1-acyl-sn-glycerol 3-phosphate (lysophosphatidic acid or LPA). Third, the enzyme 1-acyl-sn-glycerol-3-phosphate acyltransferase converts LPA into phosphatidic acid (PA or 1,2-diacyl-sn-glycerol 3-phosphate) by esterifying an acyl-group to the sn-2 position of the glycerol backbone. PA is then transferred to the inner mitochondrial membrane to continue cardiolipin synthesis. Fourth, magnesium-dependent phosphatidate cytidylyltransferase catalyzes the conversion of PA into CDP-diacylglycerol. Fifth, CDP-diacylglycerol--glycerol-3-phosphate 3-phosphatidyltransferase synthesizes phosphatidylglycerophosphate (PGP). Sixth, phosphatidylglycerophosphatase and protein-tyrosine phosphatase dephosphorylates PGP to form phosphatidylglycerol (PG). Last, cardiolipin synthase catalyzes the synthesis of cardiolipin by transferring a phosphatidyl group from a second CDP-diacylglycerol to PG. It requires a divalent metal cation cofactor.

Proteins:
Glycerol-3-phosphate dehydrogenase [NAD(+)], cytoplasmic (GPD1, P21695); 1-Acyl-sn-glycerol-3-phosphate acyltransferase epsilon (AGPAT5, Q9NUQ2); Phosphatidate cytidylyltransferase 2 (CDS2, O95674); CDP-diacylglycerol--glycerol-3-phosphate 3-phosphatidyltransferase, mitochondrial (PGS1, Q32NB8); Phosphatidylglycerophosphatase and protein-tyrosine phosphatase 1 (PTPMT1, Q8WUK0); Cardiolipin synthase (CRLS1, Q9UJA2); Glycerol-3-phosphate acyltransferase

Genes in the diagram:
GPAM

Metabolites:
Anteisotridecanoyl-CoA; CDP-DG(a-13:0/i-20:0); CDP-DG(i-12:0/i-15:0); Coenzyme A; Cytidine monophosphate; Cytidine triphosphate; Dihydroxyacetone phosphate; Glycerol 3-phosphate; Hydrogen Ion; Isoeicosanoyl-CoA; LysoPA(a-13:0/0:0); NAD; NADH; PA(a-13:0/i-20:0); PG(16:0/16:0); PGP(a-13:0/i-20:0); Phosphate; Pyrophosphate; Water

Reactions among these elements:
1. Dihydroxyacetone phosphate + NADH => Glycerol 3-phosphate + NAD; enzyme: Glycerol-3-phosphate dehydrogenase [NAD(+)], cytoplasmic (GPD1)
2. Anteisotridecanoyl-CoA + Glycerol 3-phosphate => Coenzyme A + LysoPA(a-13:0/0:0); enzyme: Glycerol-3-phosphate acyltransferase (GPAM)
3. LysoPA(a-13:0/0:0) + Isoeicosanoyl-CoA => PA(a-13:0/i-20:0) + Coenzyme A; enzyme: 1-Acyl-sn-glycerol-3-phosphate acyltransferase epsilon (AGPAT5)
4. Cytidine triphosphate + PA(a-13:0/i-20:0) => Pyrophosphate + CDP-DG(a-13:0/i-20:0); enzyme: Phosphatidate cytidylyltransferase 2 (CDS2)
5. CDP-DG(a-13:0/i-20:0) + Glycerol 3-phosphate => PGP(a-13:0/i-20:0) + Cytidine monophosphate; enzyme: CDP-diacylglycerol--glycerol-3-phosphate 3-phosphatidyltransferase, mitochondrial (PGS1)

References:
PMID 16678169, PMID 21173190, PMID 22409430, PMID 24549054, PMID 7772607, PMID 14702039, PMID 17974005